Tepidimicrobiaceae_MAG_04_testmultiplegenomes (TheMEMOLab/SalmonMicrobialGenomeAtlas_SMGA): Pyrimidine catabolism
Organism: an organism or community that the file does not name
15 reactions and 9 genes.

- cytosine + H2O + H+ -> Ammonium + uracil in the cytosol. Cytosine Deaminase (EC 3.5.4.1), encoded by Tepidimicrobiaceae_MAG_04__testmultiplegenomes.RAST.CDS.52 or Tepidimicrobiaceae_MAG_04__testmultiplegenomes.RAST.CDS.51.
- phosphate + Uridine <-> alpha-D-Ribose 1-phosphate + uracil in the cytosol. Pyrimidine-Nucleoside Phosphorylase (Uracil) (EC 2.4.2.2, 2.4.2.3), encoded by Tepidimicrobiaceae_MAG_04__testmultiplegenomes.RAST.CDS.572.
- cytosine + alpha-D-Ribose 1-phosphate <-> Cytidine + phosphate in the cytosol. pyrimidine nucleoside phosphorylase cytosine, encoded by Tepidimicrobiaceae_MAG_04__testmultiplegenomes.RAST.CDS.572.
- Cytidine + H2O + H+ -> Ammonium + Uridine in the cytosol. Cytidine Deaminase (EC 3.5.4.5), encoded by Tepidimicrobiaceae_MAG_04__testmultiplegenomes.RAST.CDS.1481.
- dCMP + H2O + H+ <-> dUMP + Ammonium in the cytosol. DCMP Deaminase (EC 3.5.4.12), encoded by Tepidimicrobiaceae_MAG_04__testmultiplegenomes.RAST.CDS.987 or Tepidimicrobiaceae_MAG_04__testmultiplegenomes.RAST.CDS.936.
- dUMP + H2O -> Deoxyuridine + phosphate in the cytosol. 5-Nucleotidase (dUMP) (EC 3.1.3.5, 3.1.3.89), encoded by Tepidimicrobiaceae_MAG_04__testmultiplegenomes.RAST.CDS.440 or Tepidimicrobiaceae_MAG_04__testmultiplegenomes.RAST.CDS.440.
- dUTP + H2O -> dUMP + H+ + Diphosphate in the cytosol. DUTP Diphosphatase (EC 3.6.1.-, 3.6.1.23, 3.6.1.9), encoded by Tepidimicrobiaceae_MAG_04__testmultiplegenomes.RAST.CDS.1606.
- 5-Methylcytosine + H2O + H+ -> Ammonium + Thymine in the cytosol. 5-Methylcytosine aminohydrolase, encoded by Tepidimicrobiaceae_MAG_04__testmultiplegenomes.RAST.CDS.52 or Tepidimicrobiaceae_MAG_04__testmultiplegenomes.RAST.CDS.51.
- phosphate + Thymidine <-> 2-Deoxy-D-ribose 1-phosphate + Thymine in the cytosol. Thymidine Phosphorylase (EC 2.4.2.2, 2.4.2.4), encoded by Tepidimicrobiaceae_MAG_04__testmultiplegenomes.RAST.CDS.572.
- dCMP + H2O -> Deoxycytidine + phosphate in the cytosol. 5-Nucleotidase (dCMP) (EC 3.1.3.5, 3.1.3.89), encoded by Tepidimicrobiaceae_MAG_04__testmultiplegenomes.RAST.CDS.440.
- Deoxycytidine + H2O + H+ -> Deoxyuridine + Ammonium in the cytosol. Deoxycytidine Deaminase (EC 3.5.4.5), encoded by Tepidimicrobiaceae_MAG_04__testmultiplegenomes.RAST.CDS.1481.
- CMP + H2O -> Cytidine + phosphate in the cytosol. 5-Nucleotidase (CMP) (EC 3.1.3.5, 3.1.3.91), encoded by Tepidimicrobiaceae_MAG_04__testmultiplegenomes.RAST.CDS.440.
- dTMP + H2O -> phosphate + Thymidine in the cytosol. 5-Nucleotidase (dTMP) (EC 3.1.3.35, 3.1.3.5, 3.1.3.89), encoded by Tepidimicrobiaceae_MAG_04__testmultiplegenomes.RAST.CDS.440.
- H2O + P1,P4-Bis(5-uridyl) tetraphosphate; UppppU <-> 2 H+ + UMP + UTP in the cytosol. P1,P4-Bis(5-nucleosyl)-tetraphosphate nucleotidohydrolase, encoded by Tepidimicrobiaceae_MAG_04__testmultiplegenomes.RAST.CDS.1471.
- H2O + UMP -> phosphate + Uridine in the cytosol. 5-Nucleotidase (UMP) (EC 3.1.3.5), encoded by Tepidimicrobiaceae_MAG_04__testmultiplegenomes.RAST.CDS.440.

Genes: Tepidimicrobiaceae_MAG_04__testmultiplegenomes.RAST.CDS.52, Tepidimicrobiaceae_MAG_04__testmultiplegenomes.RAST.CDS.51, Tepidimicrobiaceae_MAG_04__testmultiplegenomes.RAST.CDS.1481, Tepidimicrobiaceae_MAG_04__testmultiplegenomes.RAST.CDS.987, Tepidimicrobiaceae_MAG_04__testmultiplegenomes.RAST.CDS.936, Tepidimicrobiaceae_MAG_04__testmultiplegenomes.RAST.CDS.1606, Tepidimicrobiaceae_MAG_04__testmultiplegenomes.RAST.CDS.440, Tepidimicrobiaceae_MAG_04__testmultiplegenomes.RAST.CDS.572, Tepidimicrobiaceae_MAG_04__testmultiplegenomes.RAST.CDS.1471